1310.5 (emmamglass/ProbioticsAndWomensHealth): Glutathione metabolism
Organism: Streptococcus sobrinus
8 reactions and 6 genes.
The model file names no subsystems; reactions are grouped by the subsystem or pathway that their identifiers have in BiGG, VMH, KEGG or MetaCyc, so a group may be only a fragment of its pathway.
The model names genes by KEGG entries, such as ssob:DK181_04845. These are probably homologs, not this organism's own genes.

1. Glutathione Reductase (Nadph), EC 1.6.4.2, 1.8.1.7
   Oxidized glutathione + NADPH + H+ <=> 2 GSH + NADP  (cytosol)
   Genes: ssob:DK181_04845 or llm:llmg_2331

2. Glutathione:L-Amino-Acid 5-Glutamyltransferase, EC 2.3.2.2
   L-Amino acid + GSH <=> (5-L-Glutamyl)-L-amino acid + Cys-Gly  (cytosol)
   Genes: hpaz:K756_11830

3. L-cysteinylglycine dipeptidase, EC 3.4.11.1, 3.4.11.2, 3.4.11.23
   Cys-Gly + H2O <=> Glycine + L-Cysteine  (cytosol)
   Genes: ssob:DK181_06355

4. Cytosol Aminopeptidase, EC 3.4.11.1, 3.4.11.2, 3.4.11.23
   R-S-Cysteinylglycine + H2O <=> Glycine + R-S-Alanine  (cytosol)
   Genes: ssob:DK181_06355

5. Gamma-Glutamylcysteine Synthetase, EC 6.3.2.2
   ATP + L-Glutamate + L-Cysteine => gamma-Glutamylcysteine + ADP + Phosphate + H+  (cytosol)
   Genes: ssob:DK181_09530

6. Glutathione Gamma-Glutamylaminopeptidase, EC 2.3.2.2, 3.4.19.13
   H2O + GSH <=> L-Glutamate + Cys-Gly  (cytosol)
   Genes: hpaz:K756_11830

7. (5-Glutamyl)-peptide:amino-acid 5-glutamyltransferase, EC 2.3.2.2
   R-S-Glutathione + H2O <=> R-S-Cysteinylglycine + L-Glutamate  (cytosol)
   Genes: hpaz:K756_11830

8. Isocitrate Dehydrogenase (Nadp+), EC 1.1.1.42
   NADP + Isocitrate => NADPH + CO2 + 2-Oxoglutarate  (cytosol)
   Genes: ssob:DK181_02530

Genes: ssob:DK181_06355, ssob:DK181_04845, llm:llmg_2331, hpaz:K756_11830, ssob:DK181_09530, ssob:DK181_02530